Achromobacter xylosoxidans GCF_002192705.1 (cristalzucsd/Achromobacter_xylosoxidans): Tyrosine metabolism
Organism: Achromobacter xylosoxidans
4 reactions and 4 genes.
The model file names no subsystems; reactions are grouped by the subsystem or pathway that their identifiers have in BiGG, VMH, KEGG or MetaCyc, so a group may be only a fragment of its pathway.

1. 4 Hydroxyphenylpyruvateoxygen oxidoreductase, EC 1.13.11.27
   3-(4-Hydroxyphenyl)pyruvate + O2 → CO2 + Homogentisate  (cytoplasm)
   Genes: G_WP_088138369__46__1 [WP_088138369.1]

2. Homogentisateoxygen 1 2 oxidoreductase decyclizing, EC 1.13.11.5
   O2 + Homogentisate → H+ + 4 Maleylacetoacetate  (cytoplasm)
   Genes: G_WP_088142609__46__1 [WP_088142609.1] or G_WP_088142609__46__1 [WP_088142609.1]

3. Maleylacetoacetate isomerase, EC 5.2.1.2
   4 Maleylacetoacetate → 4 Fumarylacetoacetate  (cytoplasm)
   Genes: G_WP_088139247__46__1 [WP_088139247.1]

4. Fumarylacetoacetase, EC 3.7.1.2
   H2O + 4 Fumarylacetoacetate → H+ + Acetoacetate + Fumarate  (cytoplasm)
   Genes: G_WP_088158683__46__1 [WP_088158683.1]